Cardiolipin Biosynthesis CL(i-12:0/13:0/a-15:0/i-24:0) (SMP0669877)

Organism: Rattus norvegicus
Category: Metabolite Pathway / Metabolic
Propagated by homology from SMP0228105

Description:
Cardiolipin (CL) is an important component of the inner mitochondrial membrane where it constitutes about 20% of the total lipid composition. It is essential for the optimal function of numerous enzymes that are involved in mitochondrial energy metabolism (Wikipedia). Cardiolipin biosynthesis occurs mainly in the mitochondria, but there also exists an alternative synthesis route for CDP-diacylglycerol that takes place in the endoplasmic reticulum. This second route may supplement this pathway. All membrane-localized enzymes are coloured dark green in the image. First, dihydroxyacetone phosphate (or glycerone phosphate) from glycolysis is used by the cytosolic enzyme glycerol-3-phosphate dehydrogenase [NAD(+)] to synthesize sn-glycerol 3-phosphate. Second, the mitochondrial outer membrane enzyme glycerol-3-phosphate acyltransferase esterifies an acyl-group to the sn-1 position of sn-glycerol 3-phosphate to form 1-acyl-sn-glycerol 3-phosphate (lysophosphatidic acid or LPA). Third, the enzyme 1-acyl-sn-glycerol-3-phosphate acyltransferase converts LPA into phosphatidic acid (PA or 1,2-diacyl-sn-glycerol 3-phosphate) by esterifying an acyl-group to the sn-2 position of the glycerol backbone. PA is then transferred to the inner mitochondrial membrane to continue cardiolipin synthesis. Fourth, magnesium-dependent phosphatidate cytidylyltransferase catalyzes the conversion of PA into CDP-diacylglycerol. Fifth, CDP-diacylglycerol--glycerol-3-phosphate 3-phosphatidyltransferase synthesizes phosphatidylglycerophosphate (PGP). Sixth, phosphatidylglycerophosphatase and protein-tyrosine phosphatase dephosphorylates PGP to form phosphatidylglycerol (PG). Last, cardiolipin synthase catalyzes the synthesis of cardiolipin by transferring a phosphatidyl group from a second CDP-diacylglycerol to PG. It requires a divalent metal cation cofactor.

References:
PMID 15057822, PMID 22673903, PMID 15489334, PMID 15632090